One subsystem of AGORA2 Helicobacter pylori CPY6311, a genome-scale metabolic model of Helicobacter pylori CPY6311, version 2.01: 4 reactions and 1 gene.
Reactions are grouped by the subsystem they have in other AGORA2 strains.

- CMP-N-acetyl-beta-neuraminate(2-) + ganglioside GM1 <=> CMP + GD1b + H+ in the cytoplasm. GD1b synthase, encoded by DV50_RS06880.
- N-Acetyl-D-galactosaminyl-1,4-beta-N-acetylneuraminyl-2,3-alpha-D- galactosyl-1,4-beta-D-glucosylceramide + CMP-N-acetyl-beta-neuraminate(2-) <=> CMP + GD2 + H+ in the cytoplasm. GD2 synthase, encoded by DV50_RS06880.
- CMP-N-acetyl-beta-neuraminate(2-) + GT1a <=> CMP + GQ1 + H+ in the cytoplasm. GQ1 synthase, encoded by DV50_RS06880.
- CMP-N-acetyl-beta-neuraminate(2-) + N-acetylneuraminosyl-D-galactosyl-N-acetyl-D-galactosaminyl-(N-acetylneuraminosyl)-D-galactosyl-D-glucosylceramide dianion <=> CMP + GT1b + H+ in the cytoplasm. GT1b synthase, encoded by DV50_RS06880.

Subsystem: O-glycan degradation